Pathway: Metabolic pathways - Brenneria nigrifluens (part 4 of 9)
KEGG pathway bng01100
Organism: Brenneria nigrifluens (Prokaryotes > Bacteria > Enterobacteria > Brenneria)
Projected from a reference pathway through KEGG orthologs, so not all of it need apply to this organism.

[Adenine ribonucleotide degradation, AMP => Urate (module M00958, complete in this genome)]
Step 7: Xanthine <=> Urate. Xanthine + NAD+ + H2O <=> Urate + NADH + H+ (R02103, EC 1.17.1.4). Catalysed by xanthine dehydrogenase small subunit: xdhA; xanthine dehydrogenase large subunit: xdhB.

[Ornithine biosynthesis, glutamate => ornithine (module M00028, complete in this genome)]
Step 1: L-Glutamate <=> N-Acetyl-L-glutamate. Acetyl-CoA + L-Glutamate <=> CoA + N-Acetyl-L-glutamate (R00259, EC 2.3.1.1). Catalysed by amino-acid N-acetyltransferase: EH206_17675.
Step 2: N-Acetyl-L-glutamate <=> N-Acetyl-L-glutamate 5-phosphate. ATP + N-Acetyl-L-glutamate <=> ADP + N-Acetyl-L-glutamate 5-phosphate (R02649, EC 2.7.2.8). Catalysed by acetylglutamate kinase: argB (EH206_01050).
Step 3: N-Acetyl-L-glutamate 5-phosphate <=> N-Acetyl-L-glutamate 5-semialdehyde. N-Acetyl-L-glutamate 5-semialdehyde + Orthophosphate + NADP+ <=> N-Acetyl-L-glutamate 5-phosphate + NADPH + H+ (R03443, EC 1.2.1.38). Catalysed by N-acetyl-gamma-glutamyl-phosphate reductase: EH206_01045.
Step 4: N-Acetyl-L-glutamate 5-semialdehyde <=> N-Acetylornithine. N-Acetylornithine + 2-Oxoglutarate <=> N-Acetyl-L-glutamate 5-semialdehyde + L-Glutamate (R02283, EC 2.6.1.11). Catalysed by acetylornithine/N-succinyldiaminopimelate aminotransferase: EH206_21080.
Step 5: N-Acetylornithine <=> L-Ornithine. N-Acetylornithine + H2O <=> Acetate + L-Ornithine (R00669, EC 3.5.1.16). Catalysed by acetylornithine deacetylase: EH206_01040, argE (EH206_03755).

[Guanine ribonucleotide biosynthesis, IMP => GDP,GTP (module M00050, complete in this genome)]
Step 1: IMP <=> Xanthosine 5'-phosphate. IMP + NAD+ + H2O <=> Xanthosine 5'-phosphate + NADH + H+ (R01130, EC 1.1.1.205). Catalysed by IMP dehydrogenase: guaB (EH206_06030).
Step 2: Xanthosine 5'-phosphate <=> GMP. ATP + Xanthosine 5'-phosphate + Ammonia <=> AMP + Diphosphate + GMP (R01230, EC 6.3.5.2). Catalysed by GMP synthase (glutamine-hydrolysing): EH206_06035, EH206_07155. Alternatively: ATP + Xanthosine 5'-phosphate + L-Glutamine + H2O <=> AMP + Diphosphate + GMP + L-Glutamate (R01231, EC 6.3.5.2). Catalysed by GMP synthase (glutamine-hydrolysing): EH206_06035, EH206_07155.
Step 3: GMP <=> GDP. ATP + GMP <=> ADP + GDP (R00332, EC 2.7.4.8). Catalysed by guanylate kinase: EH206_22260.
Step 4: GDP <=> GTP. ATP + GDP <=> ADP + GTP (R00330, EC 2.7.4.6). Catalysed by nucleoside-diphosphate kinase: EH206_05960.

[Pyrimidine ribonucleotide biosynthesis, UMP => UDP/UTP,CDP/CTP (module M00052, complete in this genome)]
Step 1: UMP <=> UDP. ATP + UMP <=> ADP + UDP (R00158, EC 2.7.4.22). Catalysed by uridylate kinase: EH206_17500.
Step 2: UDP <=> UTP. ATP + UDP <=> ADP + UTP (R00156, EC 2.7.4.6). Catalysed by nucleoside-diphosphate kinase: EH206_05960.
Step 3: UTP <=> CTP. ATP + UTP + Ammonia <=> ADP + Orthophosphate + CTP (R00571, EC 6.3.4.2). Catalysed by CTP synthase: pyrG (EH206_04360). Alternatively: ATP + UTP + L-Glutamine + H2O <=> ADP + Orthophosphate + CTP + L-Glutamate (R00573, EC 6.3.4.2). Catalysed by CTP synthase: pyrG.
Step 4: CTP <=> CDP. ATP + CDP <=> ADP + CTP (R00570, EC 2.7.4.6). Catalysed by nucleoside-diphosphate kinase: EH206_05960.

[Glucuronate degradation, glucuronate => pyruvate + glyceraldehyde-3P (module M00061, complete in this genome)]
Step 1: D-Glucuronate <=> D-Fructuronate (R01482, EC 5.3.1.12). Catalysed by glucuronate isomerase: EH206_12700, EH206_19095.
Step 2: D-Fructuronate <=> D-Mannonate. D-Mannonate + NAD+ <=> D-Fructuronate + NADH + H+ (R02454, EC 1.1.1.57). Catalysed by fructuronate reductase: EH206_12695, EH206_17940.
Step 3: D-Mannonate <=> 2-Dehydro-3-deoxy-D-gluconate. D-Mannonate <=> 2-Dehydro-3-deoxy-D-gluconate + H2O (R05606, EC 4.2.1.8). Catalysed by mannonate dehydratase: uxuA (EH206_12690); mannonate dehydratase: EH206_17955.
Step 4: 2-Dehydro-3-deoxy-D-gluconate <=> 2-Dehydro-3-deoxy-6-phospho-D-gluconate. ATP + 2-Dehydro-3-deoxy-D-gluconate <=> ADP + 2-Dehydro-3-deoxy-6-phospho-D-gluconate (R01541, EC 2.7.1.45). Catalysed by 2-dehydro-3-deoxygluconokinase: EH206_21990.
Step 5: 2-Dehydro-3-deoxy-6-phospho-D-gluconate <=> Pyruvate + D-Glyceraldehyde 3-phosphate. 2-Dehydro-3-deoxy-6-phospho-D-gluconate <=> D-Glyceraldehyde 3-phosphate + Pyruvate (R05605, EC 4.1.2.14). Catalysed by 2-dehydro-3-deoxyphosphogluconate aldolase / (4S)-4-hydroxy-2-oxoglutarate aldolase: eda (EH206_12525).

[ADP-LDmanHep biosynthesis, sedoheptulose-7P => ADP-LDmanHep (module M00064, complete in this genome)]
Step 1: Sedoheptulose 7-phosphate <=> D-glycero-beta-D-manno-Heptose 7-phosphate (R05645, EC 5.3.1.28). Catalysed by D-sedoheptulose 7-phosphate isomerase: EH206_04725.
Step 2: D-glycero-beta-D-manno-Heptose 7-phosphate <=> D-glycero-beta-D-manno-Heptose 1,7-bisphosphate. ATP + D-glycero-beta-D-manno-Heptose 7-phosphate <=> ADP + D-glycero-beta-D-manno-Heptose 1,7-bisphosphate (R05646, EC 2.7.1.167). Catalysed by D-beta-D-heptose 7-phosphate kinase / D-beta-D-heptose 1-phosphate adenosyltransferase: hldE (EH206_04285).
Step 3: D-glycero-beta-D-manno-Heptose 1,7-bisphosphate <=> D-glycero-beta-D-manno-Heptose 1-phosphate. D-glycero-beta-D-manno-Heptose 1,7-bisphosphate + H2O <=> D-glycero-beta-D-manno-Heptose 1-phosphate + Orthophosphate (R05647, EC 3.1.3.82). Catalysed by D-glycero-D-manno-heptose 1,7-bisphosphate phosphatase: EH206_04500.
Step 4: D-glycero-beta-D-manno-Heptose 1-phosphate <=> ADP-D-glycero-beta-D-manno-heptose. ATP + D-glycero-beta-D-manno-Heptose 1-phosphate <=> Diphosphate + ADP-D-glycero-beta-D-manno-heptose (R05644, EC 2.7.7.70). Catalysed by D-beta-D-heptose 7-phosphate kinase / D-beta-D-heptose 1-phosphate adenosyltransferase: hldE.
Step 5: ADP-D-glycero-beta-D-manno-heptose <=> ADP-L-glycero-beta-D-manno-heptose (R05176, EC 5.1.3.20). Catalysed by ADP-L-glycero-D-manno-heptose 6-epimerase: EH206_00965.

[Histidine degradation, histidine => N-formiminoglutamate => glutamate (module M00045, complete in this genome)]
Step 1: L-Histidine <=> Urocanate. L-Histidine <=> Urocanate + Ammonia (R01168, EC 4.3.1.3). Catalysed by histidine ammonia-lyase: EH206_02820.
Step 2: Urocanate <=> 4-Imidazolone-5-propanoate. 4-Imidazolone-5-propanoate <=> Urocanate + H2O (R02914, EC 4.2.1.49). Catalysed by urocanate hydratase: EH206_02825.
Step 3: 4-Imidazolone-5-propanoate <=> N-Formimino-L-glutamate. 4-Imidazolone-5-propanoate + H2O <=> N-Formimino-L-glutamate (R02288, EC 3.5.2.7). Catalysed by imidazolonepropionase: EH206_02840.
Step 4: N-Formimino-L-glutamate <=> N-Formyl-L-glutamate. N-Formimino-L-glutamate + H2O <=> N-Formyl-L-glutamate + Ammonia (R02286, EC 3.5.3.13). Catalysed by formimidoylglutamate deiminase: EH206_02835.
Step 5: N-Formyl-L-glutamate <=> L-Glutamate. N-Formyl-L-glutamate + H2O <=> Formate + L-Glutamate (R00525, EC 3.5.1.68). Catalysed by N-formylglutamate deformylase: hutG (EH206_02845).

[NAD biosynthesis, aspartate => quinolinate => NAD (module M00115, complete in this genome)]
Step 1: L-Aspartate <=> Iminoaspartate. L-Aspartate + Oxygen <=> Iminoaspartate + Hydrogen peroxide (R00481, EC 1.4.3.16). Catalysed by L-aspartate oxidase: EH206_05675.
Step 2: Iminoaspartate <=> Quinolinate. Quinolinate + 2 H2O + Orthophosphate <=> Iminoaspartate + Glycerone phosphate (R04292, EC 2.5.1.72). Catalysed by quinolinate synthase: nadA (EH206_15435).
Step 3: Quinolinate <=> Nicotinate D-ribonucleotide. Nicotinate D-ribonucleotide + Diphosphate + CO2 <=> Quinolinate + 5-Phospho-alpha-D-ribose 1-diphosphate (R03348, EC 2.4.2.19). Catalysed by nicotinate-nucleotide pyrophosphorylase (carboxylating): EH206_03635.
Step 4: Nicotinate D-ribonucleotide <=> Deamino-NAD+. ATP + Nicotinate D-ribonucleotide <=> Diphosphate + Deamino-NAD+ (R03005, EC 2.7.7.1, 2.7.7.18). Catalysed by nicotinate-nucleotide adenylyltransferase: EH206_15775; HTH-type transcriptional regulator, transcriptional repressor of NAD biosynthesis genes: nadR (EH206_19985).
Step 5: Deamino-NAD+ <=> NAD+. ATP + Deamino-NAD+ + Ammonia <=> AMP + Diphosphate + NAD+ (R00189, EC 6.3.1.5). Catalysed by NAD+ synthase: EH206_11770.

[Pantothenate biosynthesis, valine/L-aspartate => pantothenate (module M00119, complete in this genome)]
Step 1: L-Valine <=> 3-Methyl-2-oxobutanoic acid. Reaction R01214 (EH206_01215, EH206_07280), as in step 5 of module M00019.
Step 2: 3-Methyl-2-oxobutanoic acid <=> 2-Dehydropantoate. 5,10-Methylenetetrahydrofolate + 3-Methyl-2-oxobutanoic acid + H2O <=> Tetrahydrofolate + 2-Dehydropantoate (R01226, EC 2.1.2.11). Catalysed by 3-methyl-2-oxobutanoate hydroxymethyltransferase: panB (EH206_05490).
Step 3: 2-Dehydropantoate <=> (R)-Pantoate. (R)-Pantoate + NADP+ <=> 2-Dehydropantoate + NADPH + H+ (R02472, EC 1.1.1.169). Catalysed by 2-dehydropantoate 2-reductase: EH206_16915.
Step 4: New starting compound: L-Aspartate <=> beta-Alanine. L-Aspartate <=> beta-Alanine + CO2 (R00489, EC 4.1.1.11). Catalysed by aspartate 1-decarboxylase: panD (EH206_05480).
Step 5: (R)-Pantoate + beta-Alanine <=> Pantothenate. ATP + (R)-Pantoate + beta-Alanine <=> AMP + Diphosphate + Pantothenate (R02473, EC 6.3.2.1). Catalysed by pantoate--beta-alanine ligase: EH206_05485.

[Coenzyme A biosynthesis, pantothenate => CoA (module M00120, complete in this genome)]
Step 1: Pantothenate <=> D-4'-Phosphopantothenate. ATP + Pantothenate <=> ADP + D-4'-Phosphopantothenate (R03018, EC 2.7.1.33). Catalysed by type I pantothenate kinase: EH206_21270.
Step 2: D-4'-Phosphopantothenate <=> (R)-4'-Phosphopantothenoyl-L-cysteine. CTP + D-4'-Phosphopantothenate + L-Cysteine <=> CMP + Diphosphate + (R)-4'-Phosphopantothenoyl-L-cysteine (R04231, EC 6.3.2.5). Catalysed by phosphopantothenoylcysteine decarboxylase / phosphopantothenate---cysteine ligase: coaBC (EH206_00805).
Step 3: (R)-4'-Phosphopantothenoyl-L-cysteine <=> Pantetheine 4'-phosphate. (R)-4'-Phosphopantothenoyl-L-cysteine <=> Pantetheine 4'-phosphate + CO2 (R03269, EC 4.1.1.36). Catalysed by phosphopantothenoylcysteine decarboxylase / phosphopantothenate---cysteine ligase: coaBC.
Step 4: Pantetheine 4'-phosphate <=> Dephospho-CoA. ATP + Pantetheine 4'-phosphate <=> Diphosphate + Dephospho-CoA (R03035, EC 2.7.7.3). Catalysed by pantetheine-phosphate adenylyltransferase: EH206_00835.
Step 5: Dephospho-CoA <=> CoA. ATP + Dephospho-CoA <=> ADP + CoA (R00130, EC 2.7.1.24). Catalysed by dephospho-CoA kinase: EH206_03605.

[Biotin biosynthesis, pimeloyl-ACP/CoA => biotin (module M00123, complete in this genome)]
Step 1: Pimeloyl-[acyl-carrier protein] <=> 8-Amino-7-oxononanoate. Pimeloyl-[acyl-carrier protein] + L-Alanine <=> 8-Amino-7-oxononanoate + Acyl-carrier protein + CO2 (R10124, EC 2.3.1.47). Catalysed by 8-amino-7-oxononanoate synthase: bioF (EH206_07700).
Step 2: New starting compound: Pimeloyl-CoA <=> 8-Amino-7-oxononanoate. Pimeloyl-CoA + L-Alanine <=> 8-Amino-7-oxononanoate + CoA + CO2 (R03210, EC 2.3.1.47). Catalysed by 8-amino-7-oxononanoate synthase: bioF.
Step 3: 8-Amino-7-oxononanoate <=> 7,8-Diaminononanoate. S-Adenosyl-L-methionine + 8-Amino-7-oxononanoate <=> S-Adenosyl-4-methylthio-2-oxobutanoate + 7,8-Diaminononanoate (R03231, EC 2.6.1.62). Catalysed by adenosylmethionine---8-amino-7-oxononanoate aminotransferase: EH206_07690.
Step 4: 7,8-Diaminononanoate <=> Dethiobiotin. ATP + 7,8-Diaminononanoate + CO2 <=> ADP + Orthophosphate + Dethiobiotin (R03182, EC 6.3.3.3). Catalysed by dethiobiotin synthetase: bioD (EH206_07710), bioD (EH206_10685).
Step 5: Dethiobiotin <=> Biotin. Dethiobiotin + Sulfur donor + 2 S-Adenosyl-L-methionine + 2 e- + 2 H+ <=> Biotin + 2 L-Methionine + 2 5'-Deoxyadenosine (R01078, EC 2.8.1.6). Catalysed by biotin synthase: EH206_07695.

[Ascorbate degradation, ascorbate => D-xylulose-5P (module M00550, complete in this genome)]
Step 1: Ascorbate <=> L-Ascorbate 6-phosphate. Protein N(pi)-phospho-L-histidine + Ascorbate <=> Protein histidine + L-Ascorbate 6-phosphate (R07671, EC 2.7.1.194). Catalysed by ascorbate PTS system EIIA or EIIAB component: EH206_01775, EH206_06935; ascorbate PTS system EIIB component: EH206_01780, EH206_06930; ascorbate PTS system EIIC component: EH206_01785, EH206_06925.
Step 2: L-Ascorbate 6-phosphate <=> 3-Dehydro-L-gulonate 6-phosphate. L-Ascorbate 6-phosphate + H2O <=> 3-Dehydro-L-gulonate 6-phosphate (R07677, EC 3.1.1.-). Catalysed by L-ascorbate 6-phosphate lactonase: EH206_01790.
Step 3: 3-Dehydro-L-gulonate 6-phosphate <=> L-Xylulose 5-phosphate. 3-Dehydro-L-gulonate 6-phosphate + H+ <=> L-Xylulose 5-phosphate + CO2 (R07125, EC 4.1.1.85). Catalysed by 3-dehydro-L-gulonate-6-phosphate decarboxylase: EH206_01770.
Step 4: L-Xylulose 5-phosphate <=> L-Ribulose 5-phosphate. L-Ribulose 5-phosphate <=> L-Xylulose 5-phosphate (R03244, EC 5.1.3.22). Catalysed by L-ribulose-5-phosphate 3-epimerase: EH206_01765.
Step 5: L-Ribulose 5-phosphate <=> D-Xylulose 5-phosphate (R05850, EC 5.1.3.4). Catalysed by L-ribulose-5-phosphate 4-epimerase: EH206_01760, araD (EH206_09030).

[Galactonate degradation, De Ley-Doudoroff pathway, galactonate => glycerate-3P (module M00552, complete in this genome)]
Step 1: D-Galactonate <=> 2-Dehydro-3-deoxy-D-galactonate. D-Galactonate <=> 2-Dehydro-3-deoxy-D-galactonate + H2O (R03033, EC 4.2.1.6). Catalysed by galactonate dehydratase: EH206_00120, EH206_07355.
Step 2: 2-Dehydro-3-deoxy-D-galactonate <=> 2-Dehydro-3-deoxy-6-phospho-D-galactonate. ATP + 2-Dehydro-3-deoxy-D-galactonate <=> ADP + 2-Dehydro-3-deoxy-6-phospho-D-galactonate (R03387, EC 2.7.1.58). Catalysed by 2-dehydro-3-deoxygalactonokinase: EH206_00110.
Step 3: 2-Dehydro-3-deoxy-6-phospho-D-galactonate <=> D-Glyceraldehyde 3-phosphate. 2-Dehydro-3-deoxy-6-phospho-D-galactonate <=> Pyruvate + D-Glyceraldehyde 3-phosphate (R01064, EC 4.1.2.21). Catalysed by 2-dehydro-3-deoxyphosphogalactonate aldolase: EH206_00115.
Step 4: D-Glyceraldehyde 3-phosphate <=> 3-Phospho-D-glyceroyl phosphate. Reaction R01061 (EH206_11345), as in step 6 of module M00001.
Step 5: 3-Phospho-D-glyceroyl phosphate <=> 3-Phospho-D-glycerate. Reaction R01512 (EH206_03015), as in step 7 of module M00001.

[Arginine succinyltransferase pathway, arginine => glutamate (module M00879, complete in this genome)]
Step 1: L-Arginine <=> N2-Succinyl-L-arginine. Succinyl-CoA + L-Arginine <=> CoA + N2-Succinyl-L-arginine (R00832, EC 2.3.1.109). Catalysed by arginine N-succinyltransferase: EH206_11990.
Step 2: N2-Succinyl-L-arginine <=> N2-Succinyl-L-ornithine. N2-Succinyl-L-arginine + 2 H2O <=> N2-Succinyl-L-ornithine + CO2 + 2 Ammonia (R04189, EC 3.5.3.23). Catalysed by succinylarginine dihydrolase: astB (EH206_11980).
Step 3: N2-Succinyl-L-ornithine <=> N-Succinyl-L-glutamate 5-semialdehyde. N2-Succinyl-L-ornithine + 2-Oxoglutarate <=> N-Succinyl-L-glutamate 5-semialdehyde + L-Glutamate (R04217, EC 2.6.1.81). Catalysed by succinylornithine aminotransferase: EH206_11995.
Step 4: N-Succinyl-L-glutamate 5-semialdehyde <=> N-Succinyl-L-glutamate. N-Succinyl-L-glutamate 5-semialdehyde + NAD+ + H2O <=> N-Succinyl-L-glutamate + NADH + H+ (R05049, EC 1.2.1.71). Catalysed by succinylglutamic semialdehyde dehydrogenase: astD (EH206_11985).
Step 5: N-Succinyl-L-glutamate <=> L-Glutamate. N-Succinyl-L-glutamate + H2O <=> L-Glutamate + Succinate (R00411, EC 3.5.1.96). Catalysed by succinylglutamate desuccinylase: astE (EH206_11975).

[Molybdenum cofactor biosynthesis, GTP => molybdenum cofactor (module M00880, complete in this genome)]
Step 1: GTP <=> (8S)-3',8-Cyclo-7,8-dihydroguanosine 5'-triphosphate. GTP + S-Adenosyl-L-methionine + Reduced acceptor <=> (8S)-3',8-Cyclo-7,8-dihydroguanosine 5'-triphosphate + 5'-Deoxyadenosine + L-Methionine + Acceptor (R09394, EC 4.1.99.22). Catalysed by GTP 3',8-cyclase: moaA (EH206_07770).
Step 2: (8S)-3',8-Cyclo-7,8-dihydroguanosine 5'-triphosphate <=> Precursor Z. (8S)-3',8-Cyclo-7,8-dihydroguanosine 5'-triphosphate + H2O <=> Precursor Z + Diphosphate (R11372, EC 4.6.1.17). Catalysed by cyclic pyranopterin monophosphate synthase: moaC (EH206_07780).
Step 3: Precursor Z <=> Molybdopterin. Precursor Z + 2 Thiocarboxy-[sulfur-carrier protein] <=> Molybdopterin + 2 Sulfur-carrier protein (R09395, EC 2.8.1.12). Catalysed by molybdopterin synthase catalytic subunit: moaE (EH206_07790).
Step 4: Molybdopterin <=> Adenylated molybdopterin. ATP + Molybdopterin <=> Diphosphate + Adenylated molybdopterin (R09726, EC 2.7.7.75). Catalysed by molybdopterin adenylyltransferase: moaB (EH206_07775); molybdopterin adenylyltransferase: EH206_03210.
Step 5: Adenylated molybdopterin <=> Molybdoenzyme molybdenum cofactor. Adenylated molybdopterin + Molybdate <=> Molybdoenzyme molybdenum cofactor + AMP + H2O (R09735, EC 2.10.1.1). Catalysed by molybdopterin molybdotransferase: EH206_07595.

[Adenine ribonucleotide biosynthesis, IMP => ADP,ATP (module M00049, complete in this genome)]
Step 1: IMP <=> N6-(1,2-Dicarboxyethyl)-AMP. GTP + IMP + L-Aspartate <=> GDP + Orthophosphate + N6-(1,2-Dicarboxyethyl)-AMP (R01135, EC 6.3.4.4). Catalysed by adenylosuccinate synthase: EH206_02930.
Step 2: N6-(1,2-Dicarboxyethyl)-AMP <=> AMP. N6-(1,2-Dicarboxyethyl)-AMP <=> Fumarate + AMP (R01083, EC 4.3.2.2). Catalysed by adenylosuccinate lyase: EH206_01385, EH206_12045.
Step 3: AMP <=> ADP. ATP + AMP <=> 2 ADP (R00127, EC 2.7.4.3). Catalysed by adenylate kinase: EH206_16630.
Step 4: ADP <=> ATP. ATP + NDP <=> ADP + Nucleoside triphosphate (R00331, EC 2.7.4.6). Catalysed by nucleoside-diphosphate kinase: EH206_05960.

[Polyamine biosynthesis, arginine => agmatine => putrescine => spermidine (module M00133, complete in this genome)]
Step 1: L-Arginine <=> Agmatine. L-Arginine <=> Agmatine + CO2 (R00566, EC 4.1.1.19). Catalysed by arginine decarboxylase: EH206_02990.
Step 2: Agmatine <=> Putrescine. Agmatine + H2O <=> Putrescine + Urea (R01157, EC 3.5.3.11). Catalysed by agmatinase: EH206_03720.
Step 3: New starting compound: S-Adenosyl-L-methionine <=> S-Adenosylmethioninamine. Reaction R00178 (EH206_05440), as in step 2 of module M00034.
Step 4: S-Adenosylmethioninamine + Putrescine <=> Spermidine. Reaction R01920 (EH206_05445), as in step 3 of module M00034.

[CMP-KDO biosynthesis, ribulose-5P => CMP-KDO (module M00063, complete in this genome)]
Step 1: D-Ribulose 5-phosphate <=> D-Arabinose 5-phosphate. D-Arabinose 5-phosphate <=> D-Ribulose 5-phosphate (R01530, EC 5.3.1.13). Catalysed by arabinose-5-phosphate isomerase: kdsD (EH206_20850).
Step 2: D-Arabinose 5-phosphate <=> 3-Deoxy-D-manno-octulosonate 8-phosphate. 3-Deoxy-D-manno-octulosonate 8-phosphate + Orthophosphate <=> Phosphoenolpyruvate + D-Arabinose 5-phosphate + H2O (R03254, EC 2.5.1.55). Catalysed by 2-dehydro-3-deoxyphosphooctonate aldolase (KDO 8-P synthase): EH206_10525.
Step 3: 3-Deoxy-D-manno-octulosonate 8-phosphate <=> 3-Deoxy-D-manno-octulosonate. 3-Deoxy-D-manno-octulosonate 8-phosphate + H2O <=> 3-Deoxy-D-manno-octulosonate + Orthophosphate (R03350, EC 3.1.3.45). Catalysed by 3-deoxy-D-manno-octulosonate 8-phosphate phosphatase (KDO 8-P phosphatase): kdsC (EH206_20855).
Step 4: 3-Deoxy-D-manno-octulosonate <=> CMP-3-deoxy-D-manno-octulosonate. CTP + 3-Deoxy-D-manno-octulosonate <=> Diphosphate + CMP-3-deoxy-D-manno-octulosonate (R03351, EC 2.7.7.38). Catalysed by 3-deoxy-manno-octulosonate cytidylyltransferase (CMP-KDO synthetase): EH206_12835.

[Assimilatory sulfate reduction, sulfate => H2S (module M00176, complete in this genome)]
Step 1: Sulfate <=> Adenylyl sulfate. ATP + Sulfate <=> Diphosphate + Adenylyl sulfate (R00529, EC 2.7.7.4). Catalysed by sulfate adenylyltransferase subunit 1: cysN (EH206_04420); sulfate adenylyltransferase subunit 2: cysD (EH206_04415).
Step 2: Adenylyl sulfate <=> 3'-Phosphoadenylyl sulfate. ATP + Adenylyl sulfate <=> ADP + 3'-Phosphoadenylyl sulfate (R00509, EC 2.7.1.25). Catalysed by adenylylsulfate kinase: cysC (EH206_04425).
Step 3: 3'-Phosphoadenylyl sulfate <=> Sulfite. Thioredoxin + 3'-Phosphoadenylyl sulfate <=> Thioredoxin disulfide + Sulfite + Adenosine 3',5'-bisphosphate (R02021, EC 1.8.4.8). Catalysed by phosphoadenosine phosphosulfate reductase: EH206_04405.
Step 4: Sulfite <=> Hydrogen sulfide. Hydrogen sulfide + 3 NADP+ + 3 H2O <=> Sulfite + 3 NADPH + 3 H+ (R00858, EC 1.8.1.2). Catalysed by sulfite reductase (NADPH) flavoprotein alpha-component: EH206_04395, EH206_10850; sulfite reductase (NADPH) hemoprotein beta-component: cysI (EH206_04400).

[Glycine cleavage system (module M00621, complete in this genome)]
Step 1: Glycine + Lipoylprotein <=> [Protein]-S8-aminomethyldihydrolipoyllysine + CO2 (R03425, EC 1.4.4.2). Catalysed by glycine cleavage system P protein (glycine dehydrogenase): EH206_18535.
Step 2: [Protein]-S8-aminomethyldihydrolipoyllysine + Tetrahydrofolate <=> Dihydrolipoylprotein + 5,10-Methylenetetrahydrofolate + Ammonia (R04125, EC 2.1.2.10). Catalysed by glycine cleavage system T protein (aminomethyltransferase): gcvT (EH206_18545).
Step 3: Dihydrolipoylprotein <=> Lipoylprotein. Dihydrolipoylprotein + NAD+ <=> Lipoylprotein + NADH + H+ (R03815, EC 1.8.1.4). Catalysed by dihydrolipoyl dehydrogenase: lpdA.
Step 4: From the substrate of step 2: Glycine + Tetrahydrofolate <=> Ammonia + 5,10-Methylenetetrahydrofolate. Glycine + Tetrahydrofolate + NAD+ <=> 5,10-Methylenetetrahydrofolate + Ammonia + CO2 + NADH + H+ (R01221, EC 1.4.1.27). Catalysed by glycine cleavage system P protein (glycine dehydrogenase): EH206_18535; dihydrolipoyl dehydrogenase: lpdA; glycine cleavage system T protein (aminomethyltransferase): gcvT; glycine cleavage system H protein: gcvH (EH206_18540).

[Galactose degradation, Leloir pathway, galactose => alpha-D-glucose-1P (module M00632, complete in this genome)]
Step 1: D-Galactose <=> alpha-D-Galactose (R10619, EC 5.1.3.3). Catalysed by aldose 1-epimerase: galM (EH206_15390).
Step 2: alpha-D-Galactose <=> alpha-D-Galactose 1-phosphate. ATP + alpha-D-Galactose <=> ADP + alpha-D-Galactose 1-phosphate (R01092, EC 2.7.1.6). Catalysed by galactokinase: EH206_06375.
Step 3: alpha-D-Galactose 1-phosphate + UDP-glucose <=> UDP-alpha-D-galactose + D-Glucose 1-phosphate. UDP-glucose + alpha-D-Galactose 1-phosphate <=> D-Glucose 1-phosphate + UDP-alpha-D-galactose (R00955, EC 2.7.7.12). Catalysed by UDPglucose--hexose-1-phosphate uridylyltransferase: galT (EH206_06370).
Step 4: UDP-alpha-D-galactose <=> UDP-glucose. UDP-glucose <=> UDP-alpha-D-galactose (R00291, EC 5.1.3.2). Catalysed by UDP-glucose 4-epimerase: galE (EH206_15385).

[Leucine biosynthesis, 2-oxoisovalerate => 2-oxoisocaproate (module M00432, complete in this genome)]
Step 1: 3-Methyl-2-oxobutanoic acid + Acetyl-CoA <=> alpha-Isopropylmalate. alpha-Isopropylmalate + CoA <=> Acetyl-CoA + 3-Methyl-2-oxobutanoic acid + H2O (R01213, EC 2.3.3.13). Catalysed by 2-isopropylmalate synthase: EH206_03450.
Step 2: alpha-Isopropylmalate => (2R,3S)-3-Isopropylmalate. alpha-Isopropylmalate <=> 2-Isopropylmaleate + H2O (R03968, EC 4.2.1.33). Catalysed by 3-isopropylmalate/(R)-2-methylmalate dehydratase large subunit: leuC (EH206_03440); 3-isopropylmalate/(R)-2-methylmalate dehydratase small subunit: leuD (EH206_03435). Then: (2R,3S)-3-Isopropylmalate <=> 2-Isopropylmaleate + H2O (R04001, EC 4.2.1.33). Catalysed by 3-isopropylmalate/(R)-2-methylmalate dehydratase large subunit: leuC; 3-isopropylmalate/(R)-2-methylmalate dehydratase small subunit: leuD.
Step 3: (2R,3S)-3-Isopropylmalate <=> 4-Methyl-2-oxopentanoate. (2R,3S)-3-Isopropylmalate + NAD+ <=> (2S)-2-Isopropyl-3-oxosuccinate + NADH + H+ (R04426, EC 1.1.1.85). Catalysed by 3-isopropylmalate dehydrogenase: leuB (EH206_03445). Then: 4-Methyl-2-oxopentanoate + CO2 <=> (2S)-2-Isopropyl-3-oxosuccinate (R01652). Non-enzymatic.

[Fatty acid biosynthesis, initiation (module M00082, complete in this genome)]
Step 1: Acetyl-CoA <=> Malonyl-CoA. ATP + Acetyl-CoA + HCO3- <=> ADP + Orthophosphate + Malonyl-CoA (R00742, EC 6.4.1.2). Catalysed by acetyl-CoA carboxylase, biotin carboxylase subunit: EH206_16575, accC (EH206_20985); acetyl-CoA carboxylase carboxyl transferase subunit alpha: accA (EH206_17425); acetyl-CoA carboxylase carboxyl transferase subunit beta: accD (EH206_06835); acetyl-CoA carboxylase biotin carboxyl carrier protein: EH206_14765, EH206_16570, EH206_20980.
Step 2: Malonyl-CoA <=> Malonyl-[acyl-carrier protein]. Malonyl-CoA + Acyl-carrier protein <=> CoA + Malonyl-[acyl-carrier protein] (R01626, EC 2.3.1.39). Catalysed by [acyl-carrier-protein] S-malonyltransferase: fabD (EH206_08375).
Step 3: From the substrate of step 1: Acetyl-CoA <=> Acetyl-[acyl-carrier protein]. Reaction R01624. No gene is listed for this step.
Step 4: Acetyl-[acyl-carrier protein] + Malonyl-[acyl-carrier protein] <=> Acetoacetyl-[acp]. Reaction R04355 (EH206_06795, EH206_22605, EH206_08390, EH206_19750, EH206_22620), as in step 1 of module M00083.
- Alternative to steps 3-4: Acetyl-CoA + Malonyl-[acyl-carrier protein] <=> Acetoacetyl-[acp]. Acetyl-CoA + Malonyl-[acyl-carrier protein] <=> Acetoacetyl-[acp] + CoA + CO2 (R10707, EC 2.3.1.180). Catalysed by 3-oxoacyl-[acyl-carrier-protein] synthase III: EH206_02615, EH206_08370.

[Pyruvate oxidation, pyruvate => acetyl-CoA (module M00307, complete in this genome)]
Step 1: Pyruvate + Thiamin diphosphate => 2-(alpha-Hydroxyethyl)thiamine diphosphate. Pyruvate + Thiamin diphosphate <=> 2-(alpha-Hydroxyethyl)thiamine diphosphate + CO2 (R00014, EC 1.2.4.1, 2.2.1.6). Catalysed by pyruvate dehydrogenase E1 component: aceE (EH206_03665); acetolactate synthase I/II/III large subunit: EH206_01205, EH206_02620, EH206_03395, EH206_03465, EH206_08750, EH206_11925, alsS; acetolactate synthase I/III small subunit: EH206_03390, ilvN; acetolactate synthase II small subunit: EH206_01210.
Step 2: 2-(alpha-Hydroxyethyl)thiamine diphosphate + Enzyme N6-(lipoyl)lysine <=> [Dihydrolipoyllysine-residue acetyltransferase] S-acetyldihydrolipoyllysine + Thiamin diphosphate (R03270, EC 1.2.4.1). Catalysed by pyruvate dehydrogenase E1 component: aceE.
Step 3: [Dihydrolipoyllysine-residue acetyltransferase] S-acetyldihydrolipoyllysine => Acetyl-CoA + Enzyme N6-(dihydrolipoyl)lysine. Acetyl-CoA + Enzyme N6-(dihydrolipoyl)lysine <=> CoA + [Dihydrolipoyllysine-residue acetyltransferase] S-acetyldihydrolipoyllysine (R02569, EC 2.3.1.12). Catalysed by pyruvate dehydrogenase E2 component (dihydrolipoyllysine-residue acetyltransferase): aceF (EH206_03670).
- Alternative to steps 1-3: Pyruvate <=> Acetyl-CoA. Pyruvate + CoA + NAD+ <=> Acetyl-CoA + CO2 + NADH + H+ (R00209, EC 1.2.1.104). Catalysed by pyruvate dehydrogenase E1 component: aceE; dihydrolipoyl dehydrogenase: lpdA; pyruvate dehydrogenase E2 component (dihydrolipoyllysine-residue acetyltransferase): aceF. Alternatively: 2 Reduced ferredoxin + Acetyl-CoA + CO2 + 2 H+ <=> 2 Oxidized ferredoxin + Pyruvate + CoA (R01196, EC 1.2.7.1). Catalysed by pyruvate ferredoxin oxidoreductase alpha subunit: porA (EH206_14840); pyruvate ferredoxin oxidoreductase beta subunit: EH206_14835; pyruvate ferredoxin oxidoreductase delta subunit: EH206_14845; pyruvate ferredoxin oxidoreductase gamma subunit: EH206_14850; pyruvate-ferredoxin/flavodoxin oxidoreductase: nifJ (EH206_18205). Alternatively: Pyruvate + CoA + Oxidized flavodoxin <=> Acetyl-CoA + CO2 + Reduced flavodoxin (R10866, EC 1.2.8.1). Catalysed by pyruvate-ferredoxin/flavodoxin oxidoreductase: nifJ.
Step 4: Enzyme N6-(dihydrolipoyl)lysine <=> Enzyme N6-(lipoyl)lysine. Reaction R07618 (lpdA), as in step 6 of module M00009.

[dTDP-L-Rha biosynthesis, Glc-1P => dTDP-L-Rha (module M00793, complete in this genome)]
Step 1: D-Glucose 1-phosphate <=> dTDP-glucose. dTTP + D-Glucose 1-phosphate <=> Diphosphate + dTDP-glucose (R02328, EC 2.7.7.24). Catalysed by glucose-1-phosphate thymidylyltransferase: rfbA (EH206_15240).
Step 2: dTDP-glucose <=> dTDP-4-oxo-6-deoxy-D-glucose. dTDP-glucose <=> dTDP-4-oxo-6-deoxy-D-glucose + H2O (R06513, EC 4.2.1.46). Catalysed by dTDP-glucose 4,6-dehydratase: EH206_01310, EH206_15245.
Step 3: dTDP-4-oxo-6-deoxy-D-glucose <=> dTDP-4-dehydro-beta-L-rhamnose (R06514, EC 5.1.3.13). Catalysed by dTDP-4-dehydrorhamnose 3,5-epimerase: rfbC (EH206_15235).
Step 4: dTDP-4-dehydro-beta-L-rhamnose <=> dTDP-L-rhamnose. dTDP-L-rhamnose + NADP+ <=> dTDP-4-dehydro-beta-L-rhamnose + NADPH + H+ (R02777, EC 1.1.1.133). Catalysed by dTDP-4-dehydrorhamnose reductase: rfbD (EH206_15230).

[Glycogen biosynthesis, glucose-1P => glycogen/starch (module M00854, complete in this genome)]
Step 1: D-Glucose 1-phosphate <=> UDP-glucose. UTP + D-Glucose 1-phosphate <=> Diphosphate + UDP-glucose (R00289, EC 2.7.7.9). Catalysed by UTP--glucose-1-phosphate uridylyltransferase: galU (EH206_11265), EH206_15165.
Step 2: UDP-glucose <=> Amylose. Reaction R00292. No gene is listed for this step.
Step 3: From the substrate of step 1: D-Glucose 1-phosphate <=> ADP-glucose. ATP + D-Glucose 1-phosphate <=> Diphosphate + ADP-glucose (R00948, EC 2.7.7.27). Catalysed by glucose-1-phosphate adenylyltransferase: glgC (EH206_01690).
Step 4: ADP-glucose <=> Amylose. ADP-glucose + Amylose <=> ADP + Amylose (R02421, EC 2.4.1.21). Catalysed by starch synthase: glgA (EH206_01695).
Step 5: Amylose <=> Starch (R02110, EC 2.4.1.18). Catalysed by 1,4-alpha-glucan branching enzyme: glgB (EH206_01680).

[Lipoic acid biosynthesis, plants and bacteria, octanoyl-ACP => dihydrolipoyl-E2/H (module M00881, complete in this genome)]
Step 1: Octanoyl-[acp] <=> [Lipoyl-carrier protein E2]-N6-octanoyl-L-lysine. Octanoyl-[acp] + Lipoyl-carrier protein E2 <=> [Lipoyl-carrier protein E2]-N6-octanoyl-L-lysine + Acyl-carrier protein (R12427, EC 2.3.1.181). Catalysed by lipoyl(octanoyl) transferase: lipB (EH206_15815).
Step 2: [Lipoyl-carrier protein E2]-N6-octanoyl-L-lysine <=> Enzyme N6-(dihydrolipoyl)lysine. [Lipoyl-carrier protein E2]-N6-octanoyl-L-lysine + [Fe-S] cluster scaffold protein carrying a [4Fe-4S]2+ cluster + 2 S-Adenosyl-L-methionine + 2 Reduced [2Fe-2S] ferredoxin + 8 H+ <=> Enzyme N6-(dihydrolipoyl)lysine + [Fe-S] cluster scaffold protein + 2 Hydrogen sulfide + 4 Fe2+ + 2 L-Methionine + 2 5'-Deoxyadenosine + 2 Oxidized [2Fe-2S] ferredoxin (R12423, EC 2.8.1.8). Catalysed by lipoyl synthase: lipA (EH206_15820).
Step 3: From the substrate of step 1: Octanoyl-[acp] <=> [Glycine cleavage system H]-N6-octanoyl-L-lysine. Octanoyl-[acp] + Glycine cleavage system H <=> [Glycine cleavage system H]-N6-octanoyl-L-lysine + Acyl-carrier protein (R12428, EC 2.3.1.181). Catalysed by lipoyl(octanoyl) transferase: lipB.
Step 4: [Glycine cleavage system H]-N6-octanoyl-L-lysine <=> Dihydrolipoylprotein. [Glycine cleavage system H]-N6-octanoyl-L-lysine + [Fe-S] cluster scaffold protein carrying a [4Fe-4S]2+ cluster + 2 S-Adenosyl-L-methionine + 2 Reduced [2Fe-2S] ferredoxin + 8 H+ <=> Dihydrolipoylprotein + [Fe-S] cluster scaffold protein + 2 Hydrogen sulfide + 4 Fe2+ + 2 L-Methionine + 2 5'-Deoxyadenosine + 2 Oxidized [2Fe-2S] ferredoxin (R12424, EC 2.8.1.8). Catalysed by lipoyl synthase: lipA.

[Guanine ribonucleotide degradation, GMP => Urate (module M00959, complete in this genome)]
Step 1: GMP <=> Guanosine. GMP + H2O <=> Guanosine + Orthophosphate (R01227, EC 3.1.3.5, 3.1.3.-). Catalysed by 5'-nucleotidase / UDP-sugar diphosphatase: EH206_16610; GMP/IMP 5'-nucleotidase: EH206_01955.
Step 2: Guanosine <=> Guanine. Guanosine + Orthophosphate <=> Guanine + alpha-D-Ribose 1-phosphate (R02147, EC 2.4.2.1). Catalysed by purine-nucleoside phosphorylase: deoD; purine-nucleoside/S-methyl-5'-thioadenosine phosphorylase / adenosine deaminase: pgeF; purine/pyrimidine-nucleoside phosphorylase: EH206_17095.
Step 3: Guanine <=> Xanthine. Guanine + H2O <=> Xanthine + Ammonia (R01676, EC 3.5.4.3). Catalysed by guanine deaminase: guaD (EH206_22805).
Step 4: Xanthine <=> Urate. Reaction R02103 (xdhA, xdhB), as in step 7 of module M00958.

[Thiamine salvage pathway, HMP/HET => TMP (module M00899, complete in this genome)]
Step 1: 5-(2-Hydroxyethyl)-4-methylthiazole <=> 4-Methyl-5-(2-phosphooxyethyl)thiazole. ATP + 5-(2-Hydroxyethyl)-4-methylthiazole <=> ADP + 4-Methyl-5-(2-phosphooxyethyl)thiazole (R04448, EC 2.7.1.50). Catalysed by hydroxyethylthiazole kinase: EH206_06265.
Step 2: New starting compound: 4-Amino-5-hydroxymethyl-2-methylpyrimidine <=> 4-Amino-2-methyl-5-(phosphooxymethyl)pyrimidine. ATP + 4-Amino-5-hydroxymethyl-2-methylpyrimidine <=> ADP + 4-Amino-2-methyl-5-(phosphooxymethyl)pyrimidine (R03471, EC 2.7.1.49). Catalysed by hydroxymethylpyrimidine/phosphomethylpyrimidine kinase: thiD.
Step 3: 4-Amino-2-methyl-5-(phosphooxymethyl)pyrimidine <=> 4-Amino-5-hydroxymethyl-2-methylpyrimidine diphosphate. Reaction R04509 (thiD), as in step 7 of module M00127.
Step 4: 4-Amino-5-hydroxymethyl-2-methylpyrimidine diphosphate + 4-Methyl-5-(2-phosphooxyethyl)thiazole <=> Thiamin monophosphate. 4-Amino-5-hydroxymethyl-2-methylpyrimidine diphosphate + 4-Methyl-5-(2-phosphooxyethyl)thiazole <=> Diphosphate + Thiamin monophosphate (R03223, EC 2.5.1.3). Catalysed by thiamine-phosphate pyrophosphorylase: EH206_21155.

[dTDP-D-Fuc4NAc biosynthesis, Glc-1P => dTDP-D-Fuc4NAc (module M01025, complete in this genome)]
Step 1: D-Glucose 1-phosphate <=> dTDP-glucose. Reaction R02328 (rfbA), as in step 1 of module M00793.
